Pathway: Biosynthesis of secondary metabolites - Saxibacter everestensis (part 1 of 2)
KEGG pathway sevr01110
Organism: Saxibacter everestensis (Prokaryotes > Bacteria > Actinomycetota > Saxibacter)
Derived from the reference map by orthology, which does not show that the pathway is active here.
Class: Pathway map

Valine/isoleucine biosynthesis, pyruvate => valine / 2-oxobutanoate => isoleucine (module M00019, complete in this genome)
(1) Pyruvate <=> (S)-2-Acetolactate. (S)-2-Acetolactate + CO2 <=> 2 Pyruvate (R00226, EC 2.2.1.6). Catalysed by acetolactate synthase I/II/III large subunit: LWF01_04325, LWF01_13525, LWF01_13590, LWF01_16530; acetolactate synthase I/III small subunit: ilvN (LWF01_04330).
(2) (S)-2-Acetolactate <=> 3-Hydroxy-3-methyl-2-oxobutanoic acid (R05071, EC 1.1.1.86). Catalysed by ketol-acid reductoisomerase: ilvC (LWF01_04335).
(3) 3-Hydroxy-3-methyl-2-oxobutanoic acid <=> (R)-2,3-Dihydroxy-3-methylbutanoate. (R)-2,3-Dihydroxy-3-methylbutanoate + NADP+ <=> 3-Hydroxy-3-methyl-2-oxobutanoic acid + NADPH + H+ (R04440, EC 1.1.1.86). Catalysed by ketol-acid reductoisomerase: ilvC.
  Alternative to steps 2-3: (S)-2-Acetolactate => (R)-2,3-Dihydroxy-3-methylbutanoate. (R)-2,3-Dihydroxy-3-methylbutanoate + NADP+ <=> (S)-2-Acetolactate + NADPH + H+ (R04439, EC 1.1.1.86). Catalysed by ketol-acid reductoisomerase: ilvC.
(4) (R)-2,3-Dihydroxy-3-methylbutanoate <=> 3-Methyl-2-oxobutanoic acid. (R)-2,3-Dihydroxy-3-methylbutanoate <=> 3-Methyl-2-oxobutanoic acid + H2O (R04441, EC 4.2.1.9). Catalysed by dihydroxy-acid dehydratase: ilvD (LWF01_04315), ilvD (LWF01_05680).
(5) 3-Methyl-2-oxobutanoic acid <=> L-Valine. L-Valine + 2-Oxoglutarate <=> 3-Methyl-2-oxobutanoic acid + L-Glutamate (R01214, EC 2.6.1.42). Catalysed by branched-chain amino acid aminotransferase: LWF01_04440.
(6) New starting compound: 2-Oxobutanoate <=> (S)-2-Aceto-2-hydroxybutanoate. Pyruvate + 2-Oxobutanoate <=> (S)-2-Aceto-2-hydroxybutanoate + CO2 (R08648, EC 2.2.1.6). Catalysed by acetolactate synthase I/II/III large subunit: LWF01_04325, LWF01_13525, LWF01_13590, LWF01_16530; acetolactate synthase I/III small subunit: ilvN.
(7) (S)-2-Aceto-2-hydroxybutanoate <=> (R)-3-Hydroxy-3-methyl-2-oxopentanoate (R05069, EC 1.1.1.86). Catalysed by ketol-acid reductoisomerase: ilvC.
(8) (R)-3-Hydroxy-3-methyl-2-oxopentanoate <=> (R)-2,3-Dihydroxy-3-methylpentanoate. (R)-2,3-Dihydroxy-3-methylpentanoate + NADP+ <=> (R)-3-Hydroxy-3-methyl-2-oxopentanoate + NADPH + H+ (R05068, EC 1.1.1.86). Catalysed by ketol-acid reductoisomerase: ilvC.
(9) (R)-2,3-Dihydroxy-3-methylpentanoate <=> (S)-3-Methyl-2-oxopentanoic acid. (R)-2,3-Dihydroxy-3-methylpentanoate <=> (S)-3-Methyl-2-oxopentanoic acid + H2O (R05070, EC 4.2.1.9). Catalysed by dihydroxy-acid dehydratase: ilvD.
(10) (S)-3-Methyl-2-oxopentanoic acid <=> L-Isoleucine. L-Isoleucine + 2-Oxoglutarate <=> (S)-3-Methyl-2-oxopentanoic acid + L-Glutamate (R02199, EC 2.6.1.42). Catalysed by branched-chain amino acid aminotransferase: LWF01_04440.

Histidine biosynthesis, PRPP => histidine (module M00026, complete in this genome)
(1) 5-Phospho-alpha-D-ribose 1-diphosphate <=> 1-(5-Phospho-D-ribosyl)-ATP. 1-(5-Phospho-D-ribosyl)-ATP + Diphosphate <=> ATP + 5-Phospho-alpha-D-ribose 1-diphosphate (R01071, EC 2.4.2.17). Catalysed by ATP phosphoribosyltransferase: hisG (LWF01_08575).
(2) 1-(5-Phospho-D-ribosyl)-ATP <=> Phosphoribosyl-AMP. 1-(5-Phospho-D-ribosyl)-ATP + H2O <=> Phosphoribosyl-AMP + Diphosphate (R04035, EC 3.6.1.31). Catalysed by phosphoribosyl-ATP pyrophosphohydrolase: LWF01_08580.
(3) Phosphoribosyl-AMP <=> 5-(5-Phospho-D-ribosylaminoformimino)-1-(5-phosphoribosyl)-imidazole-4-carboxamide. Phosphoribosyl-AMP + H2O <=> 5-(5-Phospho-D-ribosylaminoformimino)-1-(5-phosphoribosyl)-imidazole-4-carboxamide (R04037, EC 3.5.4.19). Catalysed by phosphoribosyl-AMP cyclohydrolase: hisI (LWF01_08540).
(4) 5-(5-Phospho-D-ribosylaminoformimino)-1-(5-phosphoribosyl)-imidazole-4-carboxamide <=> N-(5'-Phospho-D-1'-ribulosylformimino)-5-amino-1-(5''-phospho-D-ribosyl)-4-imidazolecarboxamide (R04640, EC 5.3.1.16). Catalysed by phosphoribosyl isomerase A: priA (LWF01_05085).
(5) N-(5'-Phospho-D-1'-ribulosylformimino)-5-amino-1-(5''-phospho-D-ribosyl)-4-imidazolecarboxamide <=> D-erythro-1-(Imidazol-4-yl)glycerol 3-phosphate. N-(5'-Phospho-D-1'-ribulosylformimino)-5-amino-1-(5''-phospho-D-ribosyl)-4-imidazolecarboxamide + L-Glutamine <=> D-erythro-1-(Imidazol-4-yl)glycerol 3-phosphate + 1-(5'-Phosphoribosyl)-5-amino-4-imidazolecarboxamide + L-Glutamate (R04558, EC 4.3.2.10). Catalysed by imidazole glycerol-phosphate synthase subunit HisF: hisF (LWF01_08550); imidazole glycerol-phosphate synthase subunit HisH: hisH (LWF01_05080).
(6) D-erythro-1-(Imidazol-4-yl)glycerol 3-phosphate <=> 3-(Imidazol-4-yl)-2-oxopropyl phosphate. D-erythro-1-(Imidazol-4-yl)glycerol 3-phosphate <=> 3-(Imidazol-4-yl)-2-oxopropyl phosphate + H2O (R03457, EC 4.2.1.19). Catalysed by imidazoleglycerol-phosphate dehydratase: hisB (LWF01_05070).
(7) 3-(Imidazol-4-yl)-2-oxopropyl phosphate <=> L-Histidinol phosphate. L-Histidinol phosphate + 2-Oxoglutarate <=> 3-(Imidazol-4-yl)-2-oxopropyl phosphate + L-Glutamate (R03243, EC 2.6.1.9). Catalysed by histidinol-phosphate aminotransferase: LWF01_05065, LWF01_13610, hisC (LWF01_13725).
(8) L-Histidinol phosphate <=> L-Histidinol. L-Histidinol phosphate + H2O <=> L-Histidinol + Orthophosphate (R03013, EC 3.1.3.15). Catalysed by histidinol-phosphatase: hisN (LWF01_10195).
(9) L-Histidinol <=> L-Histidinal. L-Histidinol + NAD+ <=> L-Histidinal + NADH + H+ (R03012, EC 1.1.1.23). Catalysed by histidinol dehydrogenase: hisD (LWF01_06025).
(10) L-Histidinal <=> L-Histidine. L-Histidinal + H2O + NAD+ <=> L-Histidine + NADH + H+ (R01163, EC 1.1.1.23). Catalysed by histidinol dehydrogenase: hisD.

C5 isoprenoid biosynthesis, non-mevalonate pathway (module M00096, complete in this genome)
(1) D-Glyceraldehyde 3-phosphate + Pyruvate <=> 1-Deoxy-D-xylulose 5-phosphate. Pyruvate + D-Glyceraldehyde 3-phosphate <=> 1-Deoxy-D-xylulose 5-phosphate + CO2 (R05636, EC 2.2.1.7). Catalysed by 1-deoxy-D-xylulose-5-phosphate synthase: dxs (LWF01_06215).
(2) 1-Deoxy-D-xylulose 5-phosphate <=> 2-C-Methyl-D-erythritol 4-phosphate. 2-C-Methyl-D-erythritol 4-phosphate + NADP+ <=> 1-Deoxy-D-xylulose 5-phosphate + NADPH + H+ (R05688, EC 1.1.1.267). Catalysed by 1-deoxy-D-xylulose-5-phosphate reductoisomerase: dxr (LWF01_04800).
(3) 2-C-Methyl-D-erythritol 4-phosphate <=> 4-(Cytidine 5'-diphospho)-2-C-methyl-D-erythritol. 2-C-Methyl-D-erythritol 4-phosphate + CTP <=> 4-(Cytidine 5'-diphospho)-2-C-methyl-D-erythritol + Diphosphate (R05633, EC 2.7.7.60). Catalysed by 2-C-methyl-D-erythritol 4-phosphate cytidylyltransferase: ispD (LWF01_01910).
(4) 4-(Cytidine 5'-diphospho)-2-C-methyl-D-erythritol <=> 2-Phospho-4-(cytidine 5'-diphospho)-2-C-methyl-D-erythritol. 4-(Cytidine 5'-diphospho)-2-C-methyl-D-erythritol + ATP <=> 2-Phospho-4-(cytidine 5'-diphospho)-2-C-methyl-D-erythritol + ADP (R05634, EC 2.7.1.148). Catalysed by 4-diphosphocytidyl-2-C-methyl-D-erythritol kinase: LWF01_03900.
(5) 2-Phospho-4-(cytidine 5'-diphospho)-2-C-methyl-D-erythritol <=> 2-C-Methyl-D-erythritol 2,4-cyclodiphosphate. 2-Phospho-4-(cytidine 5'-diphospho)-2-C-methyl-D-erythritol <=> 2-C-Methyl-D-erythritol 2,4-cyclodiphosphate + CMP (R05637, EC 4.6.1.12). Catalysed by 2-C-methyl-D-erythritol 2,4-cyclodiphosphate synthase: ispF (LWF01_01915).
(6) 2-C-Methyl-D-erythritol 2,4-cyclodiphosphate <=> 1-Hydroxy-2-methyl-2-butenyl 4-diphosphate. 2-C-Methyl-D-erythritol 2,4-cyclodiphosphate + 2 Reduced ferredoxin <=> 1-Hydroxy-2-methyl-2-butenyl 4-diphosphate + H2O + 2 Oxidized ferredoxin (R08689, EC 1.17.7.1). Catalysed by (E)-4-hydroxy-3-methylbut-2-enyl-diphosphate synthase: ispG (LWF01_04810). Alternatively: 1-Hydroxy-2-methyl-2-butenyl 4-diphosphate + H2O + Oxidized flavodoxin <=> 2-C-Methyl-D-erythritol 2,4-cyclodiphosphate + Reduced flavodoxin (R10859, EC 1.17.7.3). Catalysed by (E)-4-hydroxy-3-methylbut-2-enyl-diphosphate synthase: ispG.
(7) 1-Hydroxy-2-methyl-2-butenyl 4-diphosphate <=> Isopentenyl diphosphate. 1-Hydroxy-2-methyl-2-butenyl 4-diphosphate + 2 Reduced ferredoxin + 2 H+ <=> Isopentenyl diphosphate + 2 Oxidized ferredoxin + H2O (R05884, EC 1.17.7.4). Catalysed by 4-hydroxy-3-methylbut-2-en-1-yl diphosphate reductase: LWF01_10935.
(8) Isopentenyl diphosphate <=> Dimethylallyl diphosphate (R01123, EC 5.3.3.2). Catalysed by isopentenyl-diphosphate Delta-isomerase: idi (LWF01_15575).

Glyoxylate cycle (module M00012, complete in this genome)
(1) Acetyl-CoA + Oxaloacetate <=> Citrate. Citrate + CoA <=> Acetyl-CoA + H2O + Oxaloacetate (R00351, EC 2.3.3.1, 2.3.3.5). Catalysed by citrate synthase: LWF01_10470; 2-methylcitrate synthase: LWF01_12815.
(2) Citrate <=> cis-Aconitate. Citrate <=> cis-Aconitate + H2O (R01325, EC 4.2.1.3). Catalysed by aconitate hydratase A / 2-methylisocitrate dehydratase: acnA (LWF01_06210).
(3) cis-Aconitate <=> Isocitrate. Isocitrate <=> cis-Aconitate + H2O (R01900, EC 4.2.1.3). Catalysed by aconitate hydratase A / 2-methylisocitrate dehydratase: acnA.
(4) Isocitrate <=> Glyoxylate. Isocitrate <=> Succinate + Glyoxylate (R00479, EC 4.1.3.1). Catalysed by isocitrate/methylisocitrate lyase: aceA (LWF01_03680).
(5) Acetyl-CoA + Glyoxylate <=> (S)-Malate. (S)-Malate + CoA <=> Acetyl-CoA + H2O + Glyoxylate (R00472, EC 2.3.3.9). Catalysed by malate synthase: aceB (LWF01_03685), aceB (LWF01_15245).
(6) (S)-Malate <=> Oxaloacetate. (S)-Malate + NAD+ <=> Oxaloacetate + NADH + H+ (R00342, EC 1.1.1.37). Catalysed by malate dehydrogenase: LWF01_11640.

Threonine biosynthesis, aspartate => homoserine => threonine (module M00018, complete in this genome)
(1) L-Aspartate <=> 4-Phospho-L-aspartate. ATP + L-Aspartate <=> ADP + 4-Phospho-L-aspartate (R00480, EC 2.7.2.4). Catalysed by aspartate kinase: LWF01_13385.
(2) 4-Phospho-L-aspartate <=> L-Aspartate 4-semialdehyde. L-Aspartate 4-semialdehyde + Orthophosphate + NADP+ <=> 4-Phospho-L-aspartate + NADPH + H+ (R02291, EC 1.2.1.11). Catalysed by aspartate-semialdehyde dehydrogenase: LWF01_13380.
(3) L-Aspartate 4-semialdehyde <=> L-Homoserine. L-Homoserine + NAD+ <=> L-Aspartate 4-semialdehyde + NADH + H+ (R01773, EC 1.1.1.3). Catalysed by homoserine dehydrogenase: LWF01_10100. Alternatively: L-Homoserine + NADP+ <=> L-Aspartate 4-semialdehyde + NADPH + H+ (R01775, EC 1.1.1.3). Catalysed by homoserine dehydrogenase: LWF01_10100.
(4) L-Homoserine <=> O-Phospho-L-homoserine. ATP + L-Homoserine <=> ADP + O-Phospho-L-homoserine (R01771, EC 2.7.1.39). Catalysed by homoserine kinase: thrB (LWF01_10090).
(5) O-Phospho-L-homoserine <=> L-Threonine. O-Phospho-L-homoserine + H2O <=> L-Threonine + Orthophosphate (R01466, EC 4.2.3.1). Catalysed by threonine synthase: thrC (LWF01_09730), thrC (LWF01_10095).

Leucine biosynthesis, 2-oxoisovalerate => 2-oxoisocaproate (module M00432, complete in this genome)
(1) 3-Methyl-2-oxobutanoic acid + Acetyl-CoA <=> alpha-Isopropylmalate. alpha-Isopropylmalate + CoA <=> Acetyl-CoA + 3-Methyl-2-oxobutanoic acid + H2O (R01213, EC 2.3.3.13). Catalysed by 2-isopropylmalate synthase: cimA (LWF01_04450), leuA (LWF01_06295).
(2) alpha-Isopropylmalate <=> (2R,3S)-3-Isopropylmalate. alpha-Isopropylmalate <=> 2-Isopropylmaleate + H2O (R03968, EC 4.2.1.33). Catalysed by 3-isopropylmalate/(R)-2-methylmalate dehydratase large subunit: leuC (LWF01_04520); 3-isopropylmalate/(R)-2-methylmalate dehydratase small subunit: leuD (LWF01_04525). Then: (2R,3S)-3-Isopropylmalate <=> 2-Isopropylmaleate + H2O (R04001, EC 4.2.1.33). Catalysed by 3-isopropylmalate/(R)-2-methylmalate dehydratase large subunit: leuC; 3-isopropylmalate/(R)-2-methylmalate dehydratase small subunit: leuD.
(3) (2R,3S)-3-Isopropylmalate => 4-Methyl-2-oxopentanoate. (2R,3S)-3-Isopropylmalate + NAD+ <=> (2S)-2-Isopropyl-3-oxosuccinate + NADH + H+ (R04426, EC 1.1.1.85). Catalysed by 3-isopropylmalate dehydrogenase: LWF01_04435. Then: 4-Methyl-2-oxopentanoate + CO2 <=> (2S)-2-Isopropyl-3-oxosuccinate (R01652). Non-enzymatic.

C10-C20 isoprenoid biosynthesis, bacteria (module M00364, complete in this genome)
(1) Dimethylallyl diphosphate + Isopentenyl diphosphate <=> Geranyl diphosphate. Dimethylallyl diphosphate + Isopentenyl diphosphate <=> Diphosphate + Geranyl diphosphate (R01658, EC 2.5.1.1). Catalysed by geranylgeranyl diphosphate synthase, type I: LWF01_05835; geranylgeranyl diphosphate synthase, type II: LWF01_15580.
(2) Geranyl diphosphate + Isopentenyl diphosphate <=> trans,trans-Farnesyl diphosphate. Geranyl diphosphate + Isopentenyl diphosphate <=> Diphosphate + trans,trans-Farnesyl diphosphate (R02003, EC 2.5.1.10). Catalysed by geranylgeranyl diphosphate synthase, type I: LWF01_05835; geranylgeranyl diphosphate synthase, type II: LWF01_15580.
(3) trans,trans-Farnesyl diphosphate + Isopentenyl diphosphate <=> Geranylgeranyl diphosphate. trans,trans-Farnesyl diphosphate + Isopentenyl diphosphate <=> Diphosphate + Geranylgeranyl diphosphate (R02061, EC 2.5.1.29). Catalysed by geranylgeranyl diphosphate synthase, type I: LWF01_05835; geranylgeranyl diphosphate synthase, type II: LWF01_15580.

Heme biosynthesis, plants and bacteria, glutamate => heme (module M00121, partly present)
(1) L-Glutamate <=> L-Glutamyl-tRNA(Glu). tRNA(Glu) + L-Glutamate + ATP <=> L-Glutamyl-tRNA(Glu) + Diphosphate + AMP (R05578, EC 6.1.1.17). Catalysed by glutamyl-tRNA synthetase: gltX (LWF01_04495).
(2) L-Glutamyl-tRNA(Glu) <=> (S)-4-Amino-5-oxopentanoate. L-Glutamyl-tRNA(Glu) + NADPH + H+ <=> (S)-4-Amino-5-oxopentanoate + tRNA(Glu) + NADP+ (R04109, EC 1.2.1.70). Catalysed by glutamyl-tRNA reductase: LWF01_12745.
(3) (S)-4-Amino-5-oxopentanoate <=> 5-Aminolevulinate. 5-Aminolevulinate <=> (S)-4-Amino-5-oxopentanoate (R02272, EC 5.4.3.8). Catalysed by glutamate-1-semialdehyde 2,1-aminomutase: hemL (LWF01_12720).
(4) 5-Aminolevulinate <=> Porphobilinogen. 2 5-Aminolevulinate <=> Porphobilinogen + 2 H2O (R00036, EC 4.2.1.24). Catalysed by porphobilinogen synthase: hemB (LWF01_12730).
(5) Porphobilinogen <=> Hydroxymethylbilane. 4 Porphobilinogen + H2O <=> Hydroxymethylbilane + 4 Ammonia (R00084, EC 2.5.1.61). Catalysed by hydroxymethylbilane synthase: hemC (LWF01_12740).
(6) Hydroxymethylbilane <=> Uroporphyrinogen III. Hydroxymethylbilane <=> Uroporphyrinogen III + H2O (R03165, EC 4.2.1.75). Catalysed by uroporphyrinogen III methyltransferase / synthase: LWF01_12735.
(7) Uroporphyrinogen III <=> Coproporphyrinogen III. Uroporphyrinogen III <=> Coproporphyrinogen III + 4 CO2 (R03197, EC 4.1.1.37). Catalysed by uroporphyrinogen decarboxylase: hemE (LWF01_06240).
(8) Coproporphyrinogen III <=> Protoporphyrinogen IX. Reaction R03220 or R06895. No gene is listed for this step.
(9) Protoporphyrinogen IX <=> Protoporphyrin. Protoporphyrinogen IX + 3 Oxygen <=> Protoporphyrin + 3 Hydrogen peroxide (R03222, EC 1.3.3.4). Catalysed by protoporphyrinogen/coproporphyrinogen III oxidase: hemG (LWF01_06245).
(10) Protoporphyrin <=> Heme. Protoporphyrin + Fe2+ <=> Heme + 2 H+ (R00310, EC 4.98.1.1). Catalysed by protoporphyrin/coproporphyrin ferrochelatase: LWF01_06135.

Riboflavin biosynthesis, plants and bacteria, GTP => riboflavin/FMN/FAD (module M00125, partly present)
(1) GTP <=> 2,5-Diamino-6-(5-phospho-D-ribosylamino)pyrimidin-4(3H)-one. GTP + 4 H2O <=> Formate + 2,5-Diamino-6-(5-phospho-D-ribosylamino)pyrimidin-4(3H)-one + 2 Orthophosphate (R00425, EC 3.5.4.25). Catalysed by 3,4-dihydroxy 2-butanone 4-phosphate synthase / GTP cyclohydrolase II: ribB (LWF01_06635).
(2) 2,5-Diamino-6-(5-phospho-D-ribosylamino)pyrimidin-4(3H)-one <=> 5-Amino-6-(5'-phosphoribosylamino)uracil. 2,5-Diamino-6-(5-phospho-D-ribosylamino)pyrimidin-4(3H)-one + H2O <=> 5-Amino-6-(5'-phosphoribosylamino)uracil + Ammonia (R03459, EC 3.5.4.26). Catalysed by diaminohydroxyphosphoribosylaminopyrimidine deaminase / 5-amino-6-(5-phosphoribosylamino)uracil reductase: ribD (LWF01_06645).
(3) 5-Amino-6-(5'-phosphoribosylamino)uracil <=> 5-Amino-6-(5'-phospho-D-ribitylamino)uracil. 5-Amino-6-(5'-phospho-D-ribitylamino)uracil + NADP+ <=> 5-Amino-6-(5'-phosphoribosylamino)uracil + NADPH + H+ (R03458, EC 1.1.1.193). Catalysed by diaminohydroxyphosphoribosylaminopyrimidine deaminase / 5-amino-6-(5-phosphoribosylamino)uracil reductase: ribD.
(4) 5-Amino-6-(5'-phospho-D-ribitylamino)uracil <=> 5-Amino-6-(1-D-ribitylamino)uracil. Reaction R07280. No gene is listed for this step.
(5) New starting compound: D-Ribulose 5-phosphate <=> L-3,4-Dihydroxybutan-2-one 4-phosphate. D-Ribulose 5-phosphate <=> L-3,4-Dihydroxybutan-2-one 4-phosphate + Formate (R07281, EC 4.1.99.12). Catalysed by 3,4-dihydroxy 2-butanone 4-phosphate synthase / GTP cyclohydrolase II: ribB.
(6) 5-Amino-6-(1-D-ribitylamino)uracil + L-3,4-Dihydroxybutan-2-one 4-phosphate <=> 6,7-Dimethyl-8-(D-ribityl)lumazine. 5-Amino-6-(1-D-ribitylamino)uracil + L-3,4-Dihydroxybutan-2-one 4-phosphate <=> 6,7-Dimethyl-8-(D-ribityl)lumazine + 2 H2O + Orthophosphate (R04457, EC 2.5.1.78). Catalysed by 6,7-dimethyl-8-ribityllumazine synthase: ribH (LWF01_06630).
(7) 6,7-Dimethyl-8-(D-ribityl)lumazine <=> Riboflavin. 2 6,7-Dimethyl-8-(D-ribityl)lumazine <=> Riboflavin + 5-Amino-6-(1-D-ribitylamino)uracil (R00066, EC 2.5.1.9). Catalysed by riboflavin synthase: LWF01_06640.
(8) Riboflavin <=> FMN. ATP + Riboflavin <=> ADP + FMN (R00549, EC 2.7.1.26). Catalysed by riboflavin kinase: LWF01_05675; riboflavin kinase / FMN adenylyltransferase: LWF01_04900.
(9) FMN <=> FAD. ATP + FMN <=> Diphosphate + FAD (R00161, EC 2.7.7.2). Catalysed by riboflavin kinase / FMN adenylyltransferase: LWF01_04900.

Lysine biosynthesis, DAP aminotransferase pathway, aspartate => lysine (module M00527, partly present)
(1) L-Aspartate <=> 4-Phospho-L-aspartate. Reaction R00480 (LWF01_13385), as in step 1 of module M00018.
(2) 4-Phospho-L-aspartate <=> L-Aspartate 4-semialdehyde. Reaction R02291 (LWF01_13380), as in step 2 of module M00018.
(3) L-Aspartate 4-semialdehyde <=> (2S,4S)-4-Hydroxy-2,3,4,5-tetrahydrodipicolinate. L-Aspartate 4-semialdehyde + Pyruvate <=> (2S,4S)-4-Hydroxy-2,3,4,5-tetrahydrodipicolinate + H2O (R10147, EC 4.3.3.7). Catalysed by 4-hydroxy-tetrahydrodipicolinate synthase: dapA (LWF01_04960), LWF01_07170, LWF01_08935, LWF01_14305, dapA (LWF01_17840).
(4) (2S,4S)-4-Hydroxy-2,3,4,5-tetrahydrodipicolinate <=> 2,3,4,5-Tetrahydrodipicolinate. 2,3,4,5-Tetrahydrodipicolinate + NAD+ + H2O <=> (2S,4S)-4-Hydroxy-2,3,4,5-tetrahydrodipicolinate + NADH + H+ (R04198, EC 1.17.1.8). Catalysed by 4-hydroxy-tetrahydrodipicolinate reductase: dapB (LWF01_04940). Alternatively: 2,3,4,5-Tetrahydrodipicolinate + NADP+ + H2O <=> (2S,4S)-4-Hydroxy-2,3,4,5-tetrahydrodipicolinate + NADPH + H+ (R04199, EC 1.17.1.8). Catalysed by 4-hydroxy-tetrahydrodipicolinate reductase: dapB.
(5) 2,3,4,5-Tetrahydrodipicolinate <=> LL-2,6-Diaminoheptanedioate. Reaction R07613. No gene is listed for this step.
(6) LL-2,6-Diaminoheptanedioate <=> meso-2,6-Diaminoheptanedioate (R02735, EC 5.1.1.7). Catalysed by diaminopimelate epimerase: dapF (LWF01_05025).
(7) meso-2,6-Diaminoheptanedioate <=> L-Lysine. meso-2,6-Diaminoheptanedioate <=> L-Lysine + CO2 (R00451, EC 4.1.1.20). Catalysed by diaminopimelate decarboxylase: lysA (LWF01_05725), lysA (LWF01_10105).

Menaquinone biosynthesis, chorismate (+ polyprenyl-PP) => menaquinol (module M00116, partly present)
(1) Chorismate <=> Isochorismate (R01717, EC 5.4.4.2). Catalysed by menaquinone-specific isochorismate synthase: LWF01_12575.
(2) Isochorismate <=> 2-Succinyl-5-enolpyruvyl-6-hydroxy-3-cyclohexene-1-carboxylate. Isochorismate + 2-Oxoglutarate <=> 2-Succinyl-5-enolpyruvyl-6-hydroxy-3-cyclohexene-1-carboxylate + CO2 (R08165, EC 2.2.1.9). Catalysed by 2-succinyl-5-enolpyruvyl-6-hydroxy-3-cyclohexene-1-carboxylate synthase: menD (LWF01_12615).
(3) 2-Succinyl-5-enolpyruvyl-6-hydroxy-3-cyclohexene-1-carboxylate <=> (1R,6R)-6-Hydroxy-2-succinylcyclohexa-2,4-diene-1-carboxylate. Reaction R08166. No gene is listed for this step.
(4) (1R,6R)-6-Hydroxy-2-succinylcyclohexa-2,4-diene-1-carboxylate <=> 2-Succinylbenzoate. 2-Succinylbenzoate + H2O <=> (1R,6R)-6-Hydroxy-2-succinylcyclohexa-2,4-diene-1-carboxylate (R04031, EC 4.2.1.113). Catalysed by o-succinylbenzoate synthase: menC (LWF01_12610), LWF01_12655, menC (LWF01_16150).
(5) 2-Succinylbenzoate <=> 2-Succinylbenzoyl-CoA. ATP + 2-Succinylbenzoate + CoA <=> AMP + Diphosphate + 2-Succinylbenzoyl-CoA (R04030, EC 6.2.1.26). Catalysed by o-succinylbenzoate---CoA ligase: LWF01_12665.
(6) 2-Succinylbenzoyl-CoA <=> 1,4-Dihydroxy-2-naphthoyl-CoA. 2-Succinylbenzoyl-CoA <=> 1,4-Dihydroxy-2-naphthoyl-CoA + H2O (R07263, EC 4.1.3.36). Catalysed by naphthoate synthase: LWF01_12660.
(7) 1,4-Dihydroxy-2-naphthoyl-CoA <=> 1,4-Dihydroxy-2-naphthoate. Reaction R07262. No gene is listed for this step.
(8) 1,4-Dihydroxy-2-naphthoate + all-trans-Polyprenyl diphosphate <=> Demethylmenaquinol. all-trans-Polyprenyl diphosphate + 1,4-Dihydroxy-2-naphthoate <=> Demethylmenaquinol + Diphosphate + CO2 (R10757, EC 2.5.1.74). Catalysed by 1,4-dihydroxy-2-naphthoate polyprenyltransferase: LWF01_12670.
(9) Demethylmenaquinol <=> Menaquinol. Demethylmenaquinol + S-Adenosyl-L-methionine <=> Menaquinol + S-Adenosyl-L-homocysteine (R09736, EC 2.1.1.163). Catalysed by demethylmenaquinone methyltransferase / 2-methoxy-6-polyprenyl-1,4-benzoquinol methylase: LWF01_12570.

Shikimate pathway, phosphoenolpyruvate + erythrose-4P => chorismate (module M00022, partly present)
(1) Phosphoenolpyruvate + D-Erythrose 4-phosphate <=> 2-Dehydro-3-deoxy-D-arabino-heptonate 7-phosphate. Phosphoenolpyruvate + D-Erythrose 4-phosphate + H2O <=> 2-Dehydro-3-deoxy-D-arabino-heptonate 7-phosphate + Orthophosphate (R01826, EC 2.5.1.54). Catalysed by 3-deoxy-7-phosphoheptulonate synthase: LWF01_05810.
(2) 2-Dehydro-3-deoxy-D-arabino-heptonate 7-phosphate <=> 3-Dehydroquinate. 2-Dehydro-3-deoxy-D-arabino-heptonate 7-phosphate <=> 3-Dehydroquinate + Orthophosphate (R03083, EC 4.2.3.4). Catalysed by 3-dehydroquinate synthase: aroB (LWF01_08690).
(3) 3-Dehydroquinate <=> 3-Dehydroshikimate. 3-Dehydroquinate <=> 3-Dehydroshikimate + H2O (R03084, EC 4.2.1.10). Catalysed by 3-dehydroquinate dehydratase II: LWF01_08680.
(4) 3-Dehydroshikimate <=> Shikimate. Reaction R02413. No gene is listed for this step.
(5) Shikimate <=> Shikimate 3-phosphate. ATP + Shikimate <=> ADP + Shikimate 3-phosphate (R02412, EC 2.7.1.71). Catalysed by shikimate kinase: LWF01_08695.
(6) Shikimate 3-phosphate <=> 5-O-(1-Carboxyvinyl)-3-phosphoshikimate. Phosphoenolpyruvate + Shikimate 3-phosphate <=> Orthophosphate + 5-O-(1-Carboxyvinyl)-3-phosphoshikimate (R03460, EC 2.5.1.19). Catalysed by 3-phosphoshikimate 1-carboxyvinyltransferase: aroA (LWF01_10185).
(7) 5-O-(1-Carboxyvinyl)-3-phosphoshikimate <=> Chorismate. 5-O-(1-Carboxyvinyl)-3-phosphoshikimate <=> Chorismate + Orthophosphate (R01714, EC 4.2.3.5). Catalysed by chorismate synthase: aroC (LWF01_08700).

Tryptophan biosynthesis, chorismate => tryptophan (module M00023, partly present)
(1) Chorismate <=> Anthranilate. Chorismate + Ammonia <=> Anthranilate + Pyruvate + H2O (R00985, EC 4.1.3.27). Catalysed by anthranilate synthase component I: LWF01_08535. Alternatively: Chorismate + L-Glutamine <=> Anthranilate + Pyruvate + L-Glutamate (R00986, EC 4.1.3.27). Catalysed by anthranilate synthase component I: LWF01_08535.
(2) Anthranilate <=> N-(5-Phospho-D-ribosyl)anthranilate. N-(5-Phospho-D-ribosyl)anthranilate + Diphosphate <=> Anthranilate + 5-Phospho-alpha-D-ribose 1-diphosphate (R01073, EC 2.4.2.18). Catalysed by anthranilate phosphoribosyltransferase: trpD (LWF01_07050).
(3) N-(5-Phospho-D-ribosyl)anthranilate <=> 1-(2-Carboxyphenylamino)-1-deoxy-D-ribulose 5-phosphate (R03509, EC 5.3.1.24). Catalysed by phosphoribosyl isomerase A: priA.
(4) 1-(2-Carboxyphenylamino)-1-deoxy-D-ribulose 5-phosphate <=> Indoleglycerol phosphate. 1-(2-Carboxyphenylamino)-1-deoxy-D-ribulose 5-phosphate <=> Indoleglycerol phosphate + CO2 + H2O (R03508, EC 4.1.1.48). Catalysed by indole-3-glycerol phosphate synthase: trpC (LWF01_08520).
(5) Indoleglycerol phosphate <=> L-Tryptophan. L-Serine + Indoleglycerol phosphate <=> L-Tryptophan + D-Glyceraldehyde 3-phosphate + H2O (R02722, EC 4.2.1.20). Catalysed by tryptophan synthase alpha chain: trpA (LWF01_08510); tryptophan synthase beta chain: trpB (LWF01_08515).

Trehalose biosynthesis, D-glucose-1P => trehalose (module M00565, partly present)
(1) D-Glucose 1-phosphate <=> ADP-glucose. ATP + D-Glucose 1-phosphate <=> Diphosphate + ADP-glucose (R00948, EC 2.7.7.27). Catalysed by glucose-1-phosphate adenylyltransferase: glgC (LWF01_06835).
(2) ADP-glucose <=> Amylose. Reaction R02421. No gene is listed for this step.
(3) Amylose <=> Starch (R02110, EC 2.4.1.18). Catalysed by 1,4-alpha-glucan branching enzyme: glgB (LWF01_14100).
(4) Starch <=> Maltodextrin. Starch + n H2O <=> (n+1) Maltodextrin (R11261, EC 3.2.1.68). Catalysed by isoamylase: glgX (LWF01_14080).
(5) Maltodextrin <=> 1-alpha-D-[(1->4)-alpha-D-Glucosyl](n-1)-alpha-D-glucopyranoside (R01824, EC 5.4.99.15). Catalysed by (1->4)-alpha-D-glucan 1-alpha-D-glucosylmutase: treY (LWF01_14085).
(6) 1-alpha-D-[(1->4)-alpha-D-Glucosyl](n-1)-alpha-D-glucopyranoside <=> alpha,alpha-Trehalose. 1-alpha-D-[(1->4)-alpha-D-Glucosyl](n-1)-alpha-D-glucopyranoside + H2O <=> alpha,alpha-Trehalose + Maltodextrin (R11256, EC 3.2.1.141). Catalysed by maltooligosyltrehalose trehalohydrolase: treZ (LWF01_14090).

Ornithine-ammonia cycle (module M00978, partly present)
(1) Ammonia <=> L-Glutamine. ATP + L-Glutamate + Ammonia <=> ADP + Orthophosphate + L-Glutamine (R00253, EC 6.3.1.2). Catalysed by glutamine synthetase: glnA (LWF01_06800), glnA (LWF01_06925), LWF01_13560.
(2) L-Glutamine <=> Carbamoyl phosphate. 2 ATP + L-Glutamine + HCO3- + H2O <=> 2 ADP + Orthophosphate + L-Glutamate + Carbamoyl phosphate (R00575, EC 6.3.5.5). Catalysed by carbamoyl-phosphate synthase large subunit: carB (LWF01_08640); carbamoyl-phosphate synthase small subunit: carA (LWF01_08645).
(3) Carbamoyl phosphate <=> L-Citrulline. Carbamoyl phosphate + L-Ornithine <=> Orthophosphate + L-Citrulline (R01398, EC 2.1.3.3). Catalysed by ornithine carbamoyltransferase: argF (LWF01_05190).
(4) L-Citrulline <=> N-(L-Arginino)succinate. ATP + L-Citrulline + L-Aspartate <=> AMP + Diphosphate + N-(L-Arginino)succinate (R01954, EC 6.3.4.5). Catalysed by argininosuccinate synthase: LWF01_05200.
(5) N-(L-Arginino)succinate <=> L-Arginine. N-(L-Arginino)succinate <=> Fumarate + L-Arginine (R01086, EC 4.3.2.1). Catalysed by argininosuccinate lyase: argH (LWF01_05205), argH (LWF01_09480).
(6) L-Arginine <=> CO2 + Ammonia. Reaction R13308. No gene is listed for this step.

Phenylalanine biosynthesis, chorismate => phenylpyruvate => phenylalanine (module M00024, partly present)
(1) Chorismate <=> Prephenate (R01715, EC 5.4.99.5). Catalysed by chorismate mutase: LWF01_09625.
(2) Prephenate <=> Phenylpyruvate. Prephenate <=> Phenylpyruvate + H2O + CO2 (R01373, EC 4.2.1.51, 4.2.1.91). Catalysed by cyclohexadienyl dehydratase: LWF01_14835; prephenate dehydratase: pheA (LWF01_14155).
(3) Phenylpyruvate <=> L-Phenylalanine. L-Phenylalanine + 2-Oxoglutarate <=> Phenylpyruvate + L-Glutamate (R00694, EC 2.6.1.9). Catalysed by histidinol-phosphate aminotransferase: LWF01_05065, LWF01_13610, hisC.

Further reactions
  OPC8-CoA <=> trans-2-Enoyl-OPC8-CoA. OPC8-CoA + FAD <=> trans-2-Enoyl-OPC8-CoA + FADH2 (R07888, EC 1.3.3.6). Catalysed by acyl-CoA oxidase: LWF01_08005.
  3-Oxo-OPC8-CoA <=> OPC6-CoA. OPC6-CoA + Acetyl-CoA <=> CoA + 3-Oxo-OPC8-CoA (R07891, EC 2.3.1.16). Catalysed by acetyl-CoA acyltransferase: LWF01_06225.
  OPC6-CoA <=> trans-2-Enoyl-OPC6-CoA. OPC6-CoA + FAD <=> trans-2-Enoyl-OPC6-CoA + FADH2 (R07892, EC 1.3.3.6). Catalysed by acyl-CoA oxidase: LWF01_08005.
  3-Oxo-OPC6-CoA <=> OPC4-CoA. OPC4-CoA + Acetyl-CoA <=> CoA + 3-Oxo-OPC6-CoA (R07895, EC 2.3.1.16). Catalysed by acetyl-CoA acyltransferase: LWF01_06225.
  OPC4-CoA <=> trans-2-Enoyl-OPC4-CoA. OPC4-CoA + FAD <=> trans-2-Enoyl-OPC4-CoA + FADH2 (R07896, EC 1.3.3.6). Catalysed by acyl-CoA oxidase: LWF01_08005.
  3-Oxo-OPC4-CoA <=> (+)-7-Isojasmonic acid CoA. (+)-7-Isojasmonic acid CoA + Acetyl-CoA <=> CoA + 3-Oxo-OPC4-CoA (R07899, EC 2.3.1.16). Catalysed by acetyl-CoA acyltransferase: LWF01_06225.
  Acetyl-CoA <=> Acetoacetyl-CoA. 2 Acetyl-CoA <=> CoA + Acetoacetyl-CoA (R00238, EC 2.3.1.16, 2.3.1.9). Catalysed by acetyl-CoA C-acetyltransferase: LWF01_07995, LWF01_09955, LWF01_17765; acetyl-CoA acyltransferase: LWF01_06225.
  trans-Anhydromevalonate 5-phosphate <=> Isopentenyl phosphate. trans-Anhydromevalonate 5-phosphate <=> Isopentenyl phosphate + CO2 (R12895, EC 4.1.1.126). Catalysed by flavin prenyltransferase: LWF01_15080.
  2-Phosphoglycolate <=> Glycolate. 2-Phosphoglycolate + H2O <=> Glycolate + Orthophosphate (R01334, EC 3.1.3.18). Catalysed by phosphoglycolate phosphatase: LWF01_08315.
  Glycolate + Oxygen <=> Glyoxylate + Hydrogen peroxide (R00475, EC 1.1.3.15). Catalysed by glycolate dehydrogenase FAD-linked subunit: LWF01_04780, LWF01_13670, LWF01_16630.
  Hydrogen peroxide <=> Oxygen. 2 Hydrogen peroxide <=> Oxygen + 2 H2O (R00009, EC 1.11.1.6). Catalysed by catalase: LWF01_05105.
  Glyoxylate + L-Glutamate <=> 2-Oxoglutarate + Glycine. Glycine + 2-Oxoglutarate <=> Glyoxylate + L-Glutamate (R00372, EC 2.6.1.-). Catalysed by 2-aminoadipate transaminase: LWF01_14560, LWF01_17135.
  Glycine <=> L-Serine. 5,10-Methylenetetrahydrofolate + Glycine + H2O <=> Tetrahydrofolate + L-Serine (R00945, EC 2.1.2.1). Catalysed by glycine hydroxymethyltransferase: glyA (LWF01_12155).
  Glycine <=> Ammonia. Glycine + Tetrahydrofolate + NAD+ <=> 5,10-Methylenetetrahydrofolate + Ammonia + CO2 + NADH + H+ (R01221, EC 1.4.1.27). Catalysed by glycine cleavage system P protein (glycine dehydrogenase): gcvP (LWF01_14805); dihydrolipoyl dehydrogenase: lpdA (LWF01_06965); glycine cleavage system T protein (aminomethyltransferase): gcvT (LWF01_14800); glycine cleavage system H protein: gcvH (LWF01_05790), gcvH (LWF01_14795).
  4-Hydroxy-3-polyprenylbenzoate <=> 2-Polyprenylphenol. 2-Polyprenylphenol + CO2 <=> 4-Hydroxy-3-polyprenylbenzoate (R04985, EC 4.1.1.98). Catalysed by flavin prenyltransferase: LWF01_15080.
  2-Methoxy-6-all-trans-polyprenyl-1,4-benzoquinol <=> 5-Methoxy-2-methyl-3-(all-trans-polyprenyl)benzene-1,4-diol. S-Adenosyl-L-methionine + 2-Methoxy-6-all-trans-polyprenyl-1,4-benzoquinol <=> S-Adenosyl-L-homocysteine + 5-Methoxy-2-methyl-3-(all-trans-polyprenyl)benzene-1,4-diol (R09737, EC 2.1.1.201). Catalysed by demethylmenaquinone methyltransferase / 2-methoxy-6-polyprenyl-1,4-benzoquinol methylase: LWF01_12570.
  D-Fructose 6-phosphate <=> D-Mannose 6-phosphate. D-Mannose 6-phosphate <=> D-Fructose 6-phosphate (R00772, EC 5.3.1.8). Catalysed by mannose-6-phosphate isomerase: manA (LWF01_11300).
  D-Mannose 6-phosphate <=> D-Mannose 1-phosphate (R01818, EC 5.4.2.8). Catalysed by phosphomannomutase: LWF01_11075, LWF01_11240.
  D-Mannose 1-phosphate <=> GDP-mannose. GTP + D-Mannose 1-phosphate <=> Diphosphate + GDP-mannose (R00885, EC 2.7.7.13). Catalysed by mannose-1-phosphate guanylyltransferase: LWF01_12060.
  Uroporphyrinogen III <=> Precorrin 2. 2 S-Adenosyl-L-methionine + Uroporphyrinogen III <=> 2 S-Adenosyl-L-homocysteine + Precorrin 2 (R03194, EC 2.1.1.107). Catalysed by uroporphyrinogen III methyltransferase / synthase: LWF01_12735.
  Anthraniloyl-CoA <=> 2-Methylquinolin-4-ol. Anthraniloyl-CoA + 2 Malonyl-CoA <=> 2-Methylquinolin-4-ol + 3 CO2 + 3 CoA (R12049, EC 2.3.1.-). Catalysed by acyl carrier protein: LWF01_06590.
  Indoleglycerol phosphate <=> Indole. Indoleglycerol phosphate <=> Indole + D-Glyceraldehyde 3-phosphate (R02340, EC 4.2.1.20). Catalysed by tryptophan synthase alpha chain: trpA; tryptophan synthase beta chain: trpB.
  L-Methionine <=> S-Adenosyl-L-methionine. Orthophosphate + Diphosphate + S-Adenosyl-L-methionine <=> ATP + L-Methionine + H2O (R00177, EC 2.5.1.6). Catalysed by S-adenosylmethionine synthetase: metK (LWF01_08610).
  L-Serine <=> O-Acetyl-L-serine. L-Serine + Acetyl-CoA <=> O-Acetyl-L-serine + CoA (R00586, EC 2.3.1.30). Catalysed by serine O-acetyltransferase: cysE (LWF01_04290), LWF01_19150.
  2-Dehydropantoate <=> (R)-Pantoate. (R)-Pantoate + NADP+ <=> 2-Dehydropantoate + NADPH + H+ (R02472, EC 1.1.1.169). Catalysed by 2-dehydropantoate 2-reductase: LWF01_02105, LWF01_15425.
  L-Aspartate <=> (2S)-2-Nitrobutanedioate. L-Aspartate + 3 NADPH + 3 H+ + 3 Oxygen <=> (2S)-2-Nitrobutanedioate + 3 NADP+ + 4 H2O (R12907, EC 1.14.13.248). Catalysed by L-aspartate N-monooxygenase (nitrosuccinate-forming): LWF01_14005.
  Fe-coproporphyrin III <=> Heme. Fe-coproporphyrin III + 2 Hydrogen peroxide <=> Heme + 2 CO2 + 4 H2O (R11522, EC 1.3.98.5). Catalysed by hydrogen peroxide-dependent heme synthase: LWF01_06250.
  L-Arogenate <=> L-Phenylalanine. L-Arogenate <=> L-Phenylalanine + H2O + CO2 (R00691, EC 4.2.1.51, 4.2.1.91). Catalysed by cyclohexadienyl dehydratase: LWF01_14835; prephenate dehydratase: pheA.
  Acyl-carrier protein + Malonyl-CoA <=> Malonyl-[acyl-carrier protein]. Malonyl-CoA + Acyl-carrier protein <=> CoA + Malonyl-[acyl-carrier protein] (R01626, EC 2.3.1.39). Catalysed by [acyl-carrier-protein] S-malonyltransferase: LWF01_06600.
  Ultra-long-chain mono-unsaturated trans-2-enoyl-[acyl-carrier protein] <=> Ultra-long-chain mono-unsaturated acyl-[acyl-carrier protein]. Ultra-long-chain mono-unsaturated acyl-[acyl-carrier protein] + NAD+ <=> Ultra-long-chain mono-unsaturated trans-2-enoyl-[acyl-carrier protein] + NADH + H+ (R13269, EC 1.3.1.118). Catalysed by meromycolic acid enoyl-[acyl-carrier protein] reductase: fabI (LWF01_08115).
  Ultra-long-chain di-unsaturated trans-2-enoyl-[acyl-carrier protein] <=> Ultra-long-chain di-unsaturated acyl-[acyl-carrier protein]. Ultra-long-chain di-unsaturated acyl-[acyl-carrier protein] + NAD+ <=> Ultra-long-chain di-unsaturated trans-2-enoyl-[acyl-carrier protein] + NADH + H+ (R13273, EC 1.3.1.118). Catalysed by meromycolic acid enoyl-[acyl-carrier protein] reductase: fabI.
  Acetyl-CoA <=> Malonyl-CoA. ATP + Acetyl-CoA + HCO3- <=> ADP + Orthophosphate + Malonyl-CoA (R00742, EC 6.4.1.2). Catalysed by acetyl-CoA/propionyl-CoA/long-chain acyl-CoA carboxylase, biotin carboxylase, biotin carboxyl carrier protein: LWF01_11050.
  Acetaldehyde <=> Acetate. Acetaldehyde + NAD+ + H2O <=> Acetate + NADH + H+ (R00710, EC 1.2.1.3). Catalysed by aldehyde dehydrogenase (NAD+): LWF01_01105, LWF01_01310, LWF01_02155.
  Acetate <=> Acetyl-CoA. ATP + Acetate + CoA <=> AMP + Diphosphate + Acetyl-CoA (R00235, EC 6.2.1.1). Catalysed by acetyl-CoA synthetase: acs (LWF01_13295), LWF01_17195.
  Propanoyl-CoA + Acetyl-CoA <=> 2-Methylacetoacetyl-CoA. Propanoyl-CoA + Acetyl-CoA <=> CoA + 2-Methylacetoacetyl-CoA (R00927, EC 2.3.1.16). Catalysed by acetyl-CoA acyltransferase: LWF01_06225.
  cis-beta-D-Glucosyl-2-hydroxycinnamate <=> cis-2-Hydroxycinnamate. cis-beta-D-Glucosyl-2-hydroxycinnamate + H2O <=> cis-2-Hydroxycinnamate + D-Glucose (R04998, EC 3.2.1.21). Catalysed by beta-glucosidase: LWF01_01375, LWF01_05600, LWF01_17635; beta-glucosidase: LWF01_01130.
  Malonyl-CoA <=> Dodecanoyl-[acyl-carrier protein]. Malonyl-CoA + Acetyl-CoA <=> Dodecanoyl-[acyl-carrier protein] (R11671). Catalysed by 3-oxoacyl-[acyl-carrier protein] reductase: LWF01_07990, LWF01_08120, LWF01_14310, LWF01_14960, LWF01_15490; [acyl-carrier-protein] S-malonyltransferase: LWF01_06600.
  Pyruvate <=> Phosphoenolpyruvate. ATP + Pyruvate + H2O <=> AMP + Phosphoenolpyruvate + Orthophosphate (R00199, EC 2.7.9.2). Catalysed by pyruvate, water dikinase: LWF01_06715.
  Pyruvate <=> Phosphoenolpyruvate. ATP + Pyruvate <=> ADP + Phosphoenolpyruvate (R00200, EC 2.7.1.40). Catalysed by pyruvate kinase: pyk (LWF01_08490).
